Ralstonia_solanacearum_GMI1000_SEED_model (yw595/SEED): Proline Synthesis
Organism: Ralstonia pseudosolanacearum GMI1000
5 reactions and 4 genes.

- ATP + L-Glutamate + H+ <=> ADP + L-Glutamyl 5-phosphate in the cytosol. ATP:L-glutamate 5-phosphotransferase (EC 2.7.2.11), encoded by peg.2819.
- NADPH + L-Glutamyl 5-phosphate => NADP + Phosphate + L-Glutamate5-semialdehyde in the cytosol. L-Glutamate-5-semialdehyde:NADP+ 5-oxidoreductase (phosphorylationg) (EC 1.2.1.41), encoded by peg.2741.
- NAD + L-Proline <=> NADH + H+ + 1-Pyrroline-5-carboxylate in the cytosol. L-Proline:NAD+ 5-oxidoreductase (EC 1.5.1.2), encoded by peg.2684.
- NADP + L-Proline <=> NADPH + H+ + 1-Pyrroline-5-carboxylate in the cytosol. L-Proline:NADP+ 5-oxidoreductase (EC 1.5.1.2), encoded by peg.2684.
- H2O + NADP + L-Glutamate <=> NADPH + NH3 + 2-Oxoglutarate + H+ in the cytosol. L-Glutamate:NADP+ oxidoreductase (deaminating) (EC 1.4.1.4), encoded by peg.480.

Genes: peg.2819, peg.2684, peg.2741, peg.480